One subsystem of EMBL GEMs Megasphaera elsdenii 14 14, a genome-scale metabolic model of Megasphaera elsdenii 14 14: 70 reactions and 76 genes.
The model file names no subsystems; reactions are grouped by the subsystem or pathway that their identifiers have in BiGG, VMH, KEGG or MetaCyc, so a group may be only a fragment of its pathway.

1. 2 Phosphoglycolate transport inout via proton symport
   H+ [extracellular space] + 2-Phosphoglycolate [extracellular space] <-> 2-Phosphoglycolate [cytosol] + H+ [cytosol]

2. 4 aminobenzoate extracellular to cytosol
   4-Aminobenzoate [extracellular space] <-> 4-Aminobenzoate [cytosol]

3. L-arabinose transport via proton symport
   L-Arabinose [extracellular space] + H+ [extracellular space] <-> L-Arabinose [cytosol] + H+ [cytosol]
   Genes: WP_054336724.1

4. L aspartate reversible transport via proton symport
   L-Aspartate [extracellular space] + H+ [extracellular space] <-> L-Aspartate [cytosol] + H+ [cytosol]
   Genes: WP_054336033.1

5. Calcium transport inout via proton antiporter
   Calcium [cytosol] + H+ [extracellular space] <-> H+ [cytosol] + Calcium [extracellular space]

6. Cadmium transport out via ABC system, EC 3.6.3.46
   ATP [cytosol] + Cadmium [cytosol] + H2O [cytosol] -> ADP [cytosol] + H+ [cytosol] + Phosphate [cytosol] + Cadmium [extracellular space]
   Genes: WP_054336170.1 or WP_054336822.1

7. Citrate transport in via Mn complex
   Citrate [extracellular space] + H+ [extracellular space] + Mn2+ [extracellular space] -> Citrate [cytosol] + H+ [cytosol] + Mn2+ [cytosol]

8. Cobalt transport via ABC system
   ATP [cytosol] + H2O [cytosol] + Co2+ [extracellular space] -> ADP [cytosol] + Co2+ [cytosol] + H+ [cytosol] + Phosphate [cytosol]
   Genes: (WP_054336205.1 and WP_081009405.1) or (WP_014015094.1 and WP_054335865.1 and WP_054335866.1)

9. Cytosine transport in via proton symport
   Cytosine [extracellular space] + H+ [extracellular space] -> Cytosine [cytosol] + H+ [cytosol]
   Genes: WP_054335839.1

10. Copper export via ATPase, EC 3.6.3.4
   ATP [cytosol] + Cu2+ [cytosol] + H2O [cytosol] -> ADP [cytosol] + H+ [cytosol] + Phosphate [cytosol] + Cu2+ [extracellular space]
   Genes: WP_054336069.1

11. Diacetyl transport out via proton antiport
   H+ [extracellular space] + Diacetyl [cytosol] -> H+ [cytosol] + Diacetyl [extracellular space]

12. D-alanine transport via proton symport
   D-Alanine [extracellular space] + H+ [extracellular space] <-> D-Alanine [cytosol] + H+ [cytosol]
   Genes: WP_054335785.1 or WP_054336340.1 or WP_054336925.1

13. Dodecanoate transport via proton symport
   Dodecanoate (n-C12:0) [periplasm] + H+ [periplasm] -> Dodecanoate (n-C12:0) [cytosol] + H+ [cytosol]
   Genes: WP_022498159.1

14. Dextrin transport in via proton symport
   H+ [extracellular space] + Dextrin [extracellular space] -> H+ [cytosol] + Dextrin [cytosol]

15. Dipeptide transport via ABC system  cgly
   ATP [cytosol] + H2O [cytosol] + Cys-Gly [extracellular space] -> ADP [cytosol] + Cys-Gly [cytosol] + H+ [cytosol] + Phosphate [cytosol]
   Genes: WP_014014979.1 and WP_054335828.1 and WP_054335829.1 and WP_054335830.1

16. D-serine transport via proton symport
   H+ [extracellular space] + D-Serine [extracellular space] <-> H+ [cytosol] + D-Serine [cytosol]
   Genes: WP_054336340.1 or WP_054336925.1

17. Iron (II) transport via ABC system
   ATP [cytosol] + H2O [cytosol] + Fe2+ [extracellular space] -> ADP [cytosol] + Fe2+ [cytosol] + H+ [cytosol] + Phosphate [cytosol]
   Genes: WP_020310654.1 or WP_054335867.1 or WP_054336820.1 or (WP_027894788.1 and WP_054336820.1)

18. D-fructose transport via PEP:Pyr PTS
   Phosphoenolpyruvate [cytosol] + D-Fructose [extracellular space] -> D-Fructose 1-phosphate [cytosol] + Pyruvate [cytosol]
   Genes: WP_054336060.1 or (WP_014015483.1 and WP_054336060.1 and WP_054336061.1)

19. Fumarate reversible transport via symport
   Fumarate [extracellular space] + H+ [extracellular space] <-> Fumarate [cytosol] + H+ [cytosol]
   Genes: WP_054336033.1

20. D galactose transport in via proton symport
   D-Galactose [extracellular space] + H+ [extracellular space] -> D-Galactose [cytosol] + H+ [cytosol]
   Genes: WP_054336724.1

21. Galactitol transport via PEP:Pyr PTS
   Phosphoenolpyruvate [cytosol] + Galactitol [extracellular space] -> Galactitol 1-phosphate [cytosol] + Pyruvate [cytosol]

22. D-galacturonate transport via proton symport, reversible
   D-Galacturonate [extracellular space] + H+ [extracellular space] <-> D-Galacturonate [cytosol] + H+ [cytosol]
   Genes: WP_051525003.1

23. D gluconate transport via proton symport
   H+ [extracellular space] + D Gluconate [extracellular space] -> H+ [cytosol] + D Gluconate [cytosol]

24. D-gluconate transport via proton symport, reversible
   D-Gluconate [extracellular space] + H+ [extracellular space] <-> D-Gluconate [cytosol] + H+ [cytosol]
   Genes: WP_014016808.1

25. D-glucose transport via PEP:Pyr PTS
   Phosphoenolpyruvate [cytosol] + D-Glucose [extracellular space] -> D-Glucose 6-phosphate [cytosol] + Pyruvate [cytosol]
   Genes: WP_014015483.1 and WP_054335972.1 and WP_054336061.1

26. D-glucuronate transport via proton symport, reversible
   D-Glucuronate [extracellular space] + H+ [extracellular space] <-> D-Glucuronate [cytosol] + H+ [cytosol]
   Genes: WP_051525003.1

27. L-glutamine transport via ABC system, EC 3.6.3.21
   ATP [cytosol] + H2O [cytosol] + L-Glutamine [extracellular space] -> ADP [cytosol] + L-Glutamine [cytosol] + H+ [cytosol] + Phosphate [cytosol]
   Genes: WP_014015151.1 and WP_014016819.1 and WP_054336496.1

28. L-glutamate transport via ABC system, EC 3.6.3.21
   ATP [cytosol] + H2O [cytosol] + L-Glutamate [extracellular space] -> ADP [cytosol] + L-Glutamate [cytosol] + H+ [cytosol] + Phosphate [cytosol]
   Genes: WP_014016819.1 and WP_054336496.1

29. L glutamate transport via proton symport  reversible
   L-Glutamate [extracellular space] + H+ [extracellular space] <-> L-Glutamate [cytosol] + H+ [cytosol]
   Genes: WP_054336033.1 or WP_054336397.1 or WP_054336690.1

30. Na+/glutamate symport
   L-Glutamate [extracellular space] + Sodium [extracellular space] -> L-Glutamate [cytosol] + Sodium [cytosol]
   Genes: WP_054336033.1 or WP_054336397.1 or WP_054336690.1

31. Glycerol 3 phosphate transport in via proton symport
   Glycerol 3-phosphate [extracellular space] + H+ [extracellular space] -> Glycerol 3-phosphate [cytosol] + H+ [cytosol]
   Genes: WP_022497629.1

32. Glycerol transport via uniport (facilitated diffusion)
   Glycerol [extracellular space] -> Glycerol [cytosol]
   Genes: WP_036203166.1

33. Hexadecanoate transport via proton symport
   H+ [periplasm] + Hexadecanoate (n-C16:0) [periplasm] -> H+ [cytosol] + Hexadecanoate (n-C16:0) [cytosol]

34. L histidine reversible transport via proton symport
   H+ [extracellular space] + L-Histidine [extracellular space] <-> H+ [cytosol] + L-Histidine [cytosol]
   Genes: WP_054336847.1

35. Ydroxyphenylacetate transport in via proton symporter
   H+ [extracellular space] + 4-Hydroxyphenylacetate [extracellular space] <-> H+ [cytosol] + 4-Hydroxyphenylacetate [cytosol]
   Genes: WP_054336207.1

36. L isoleucine reversible transport via proton symport
   H+ [extracellular space] + L-Isoleucine [extracellular space] <-> H+ [cytosol] + L-Isoleucine [cytosol]
   Genes: WP_022497774.1 or WP_054336524.1 or WP_054336895.1

37. L leucine reversible transport via proton symport
   H+ [extracellular space] + L-Leucine [extracellular space] <-> H+ [cytosol] + L-Leucine [cytosol]
   Genes: WP_022497774.1 or WP_054336524.1 or WP_054336895.1

38. L malate reversible transport via proton symport
   H+ [extracellular space] + L-Malate [extracellular space] <-> H+ [cytosol] + L-Malate [cytosol]
   Genes: WP_054336033.1

39. Maltose transport via ABC system, EC 3.6.3.19
   ATP [cytosol] + H2O [cytosol] + Maltose [extracellular space] -> ADP [cytosol] + H+ [cytosol] + Maltose [cytosol] + Phosphate [cytosol]

40. Maltotriose transport via ABC system, EC 3.6.3
   ATP [cytosol] + H2O [cytosol] + Maltotriose [extracellular space] -> ADP [cytosol] + H+ [cytosol] + Maltotriose [cytosol] + Phosphate [cytosol]

41. L-methionine transport via ABC system
   ATP [cytosol] + H2O [cytosol] + L-Methionine [extracellular space] -> ADP [cytosol] + H+ [cytosol] + L-Methionine [cytosol] + Phosphate [cytosol]
   Genes: (WP_014015676.1 and WP_014016803.1 and WP_014016804.1) or (WP_027895413.1 and WP_027895414.1 and WP_027895492.1)

42. Magnesium transport via ABC system, EC 3.6.3.2
   ATP [cytosol] + H2O [cytosol] + Magnesium [extracellular space] -> ADP [cytosol] + H+ [cytosol] + Magnesium [cytosol] + Phosphate [cytosol]
   Genes: WP_014017058.1

43. Magnesium transport in/out via permease (no H+)
   Magnesium [extracellular space] -> Magnesium [cytosol]
   Genes: WP_022498026.1

44. Manganese transport via ABC system, EC 3.6.3.35
   ATP [cytosol] + H2O [cytosol] + Mn2+ [extracellular space] -> ADP [cytosol] + H+ [cytosol] + Mn2+ [cytosol] + Phosphate [cytosol]

45. Molybdate transport via ABC system, EC 3.6.3.29
   ATP [cytosol] + H2O [cytosol] + Molybdate [extracellular space] -> ADP [cytosol] + H+ [cytosol] + Molybdate [cytosol] + Phosphate [cytosol]
   Genes: WP_014015585.1 and WP_054336123.1 and WP_054336980.1

46. Sodium proton antiporter (H:NA is 2)
   Sodium [cytosol] + 2 H+ [extracellular space] -> 2 H+ [cytosol] + Sodium [extracellular space]
   Genes: WP_071884170.1

47. Ammonia ireversible transport (periplasm)
   H+ [periplasm] + Ammonium [periplasm] -> H+ [cytosol] + Ammonium [cytosol]
   Genes: WP_071884160.1

48. Nitrite transport in via proton symport, reversible
   H+ [extracellular space] + Nitrite [extracellular space] <-> H+ [cytosol] + Nitrite [cytosol]
   Genes: WP_054336588.1

49. Octadecanoate transport via proton symport
   H+ [periplasm] + Octadecanoate (n-C18:0) [periplasm] -> H+ [cytosol] + Octadecanoate (n-C18:0) [cytosol]

50. Octadecenoate transport via proton symport
   H+ [periplasm] + Octadecenoate (n-C18:1) [periplasm] -> H+ [cytosol] + Octadecenoate (n-C18:1) [cytosol]

51. L phenylalanine reversible transport via proton symport
   H+ [extracellular space] + L-Phenylalanine [extracellular space] <-> H+ [cytosol] + L-Phenylalanine [cytosol]
   Genes: WP_054336847.1

52. Phosphate transport via ABC system, EC 3.6.3.27
   ATP [cytosol] + H2O [cytosol] + Phosphate [extracellular space] -> ADP [cytosol] + H+ [cytosol] + 2 Phosphate [cytosol]
   Genes: WP_054335856.1

53. Putrescine transport via ABC system, EC 3.6.3.31
   ATP [cytosol] + H2O [cytosol] + Putrescine [extracellular space] -> ADP [cytosol] + H+ [cytosol] + Phosphate [cytosol] + Putrescine [cytosol]
   Genes: WP_054336239.1 and WP_054336760.1 and WP_054336761.1 and WP_071884199.1

54. Agmatine/putrescine antiporter (periplasm)
   Putrescine [cytosol] + Agmatine [periplasm] <-> Agmatine [cytosol] + Putrescine [periplasm]
   Genes: WP_054336847.1 or WP_054336917.1

55. Raffinose transport in via proton symport
   H+ [extracellular space] + Raffinose [extracellular space] -> H+ [cytosol] + Raffinose [cytosol]

56. Ferredoxin:NAD oxidoreductase ( 2 protons traslocation)
   3 H+ [cytosol] + NAD+ [cytosol] + Ferredoxin (reduced form 4:2) [cytosol] -> NADH [cytosol] + 2 H+ [extracellular space] + Ferredoxin (oxidized form 4:2) [cytosol]
   Genes: WP_014015122.1 and WP_014015123.1 and WP_014015124.1 and WP_014015125.1 and WP_022497725.1 and WP_027894743.1

57. L serine reversible transport via proton symport
   H+ [extracellular space] + L-Serine [extracellular space] <-> H+ [cytosol] + L-Serine [cytosol]
   Genes: WP_036202613.1 or WP_054336925.1 or WP_054336974.1

58. Spermidine transport via ABC system, EC 3.6.3.31
   ATP [cytosol] + H2O [cytosol] + Spermidine [extracellular space] -> ADP [cytosol] + H+ [cytosol] + Phosphate [cytosol] + Spermidine [cytosol]
   Genes: WP_054336239.1 and WP_054336760.1 and WP_054336761.1 and WP_071884199.1

59. Sulfur diffusion
   Sulfur [extracellular space] <-> Sulfur [cytosol]
   Genes: none (spontaneous)

60. Sucrose transport via PEP:Pyr PTS
   Phosphoenolpyruvate [cytosol] + Sucrose [extracellular space] -> Pyruvate [cytosol] + Sucrose 6-phosphate [cytosol]
   Genes: WP_014015483.1 and WP_014015665.1 and WP_054336061.1

61. Trehalose transport via PEP:Pyr PTS, EC 2.7.1.69
   Phosphoenolpyruvate [cytosol] + Trehalose [extracellular space] -> Pyruvate [cytosol] + Alpha,alpha'-Trehalose 6-phosphate [cytosol]

62. L tryptophan reversible transport via proton symport
   H+ [extracellular space] + L-Tryptophan [extracellular space] <-> H+ [cytosol] + L-Tryptophan [cytosol]
   Genes: WP_054336847.1

63. Tetradecanoate transport via proton symport
   H+ [periplasm] + Tetradecanoate (n-C14:0) [periplasm] -> H+ [cytosol] + Tetradecanoate (n-C14:0) [cytosol]
   Genes: WP_022498159.1

64. L tyrosine reversible transport via proton symport
   H+ [extracellular space] + L-Tyrosine [extracellular space] <-> H+ [cytosol] + L-Tyrosine [cytosol]
   Genes: WP_054336847.1

65. Uracil transport in via proton symport
   H+ [extracellular space] + Uracil [extracellular space] -> H+ [cytosol] + Uracil [cytosol]
   Genes: WP_054335908.1

66. Urate permease
   H+ [extracellular space] + Urate [extracellular space] <-> H+ [cytosol] + Urate [cytosol]
   Genes: WP_014015545.1 or WP_054336979.1

67. L valine reversible transport via proton symport
   H+ [extracellular space] + L-Valine [extracellular space] <-> H+ [cytosol] + L-Valine [cytosol]
   Genes: WP_022497774.1 or WP_054336524.1 or WP_054336895.1

68. Xanthine transport in via proton symport
   H+ [extracellular space] + Xanthine [extracellular space] -> H+ [cytosol] + Xanthine [cytosol]
   Genes: WP_014015545.1 or WP_054336979.1

69. D-xylose transport in via proton symport
   H+ [extracellular space] + D-Xylose [extracellular space] -> H+ [cytosol] + D-Xylose [cytosol]

70. Zinc transport via ABC system, EC 3.6.3.5
   ATP [cytosol] + H2O [cytosol] + Zinc [extracellular space] -> ADP [cytosol] + H+ [cytosol] + Phosphate [cytosol] + Zinc [cytosol]
   Genes: WP_014015688.1 and WP_014015689.1 and WP_054336161.1

Subsystem: Transport